Path2Models BMID000000140649: Zeatin biosynthesis
Organism: Desulfohalobium retbaense (strain DSM 5692)
1 reaction and 1 gene.
The model assigns no subsystems; reactions are grouped by the KEGG pathway of their KEGG reaction, so a group may be only a fragment of its pathway. Arrows are two-way because the pipeline did not curate directions.

1. delta2-isopentenyl-diphosphate:tRNA isopentenyltransferase (MNXR59223_i), EC 2.5.1.75, 2.5.1.8
   Dimethylallyl diphosphate + polynucleotide ⇌ diphosphate(3-) + tRNA containing 6-isopentenyladenosine  (intracellular)
   Genes: Dret_1674